AGORA2 Escherichia coli DEC5E: Flavonoid, isoflavonoid, and polyphenol metabolism
Organism: Escherichia coli DEC5E
24 reactions and 20 genes.

1. S-Adenosyl-L-methionine:zymosterol C-methyltransferase
   S-Adenosyl-L-methionine + zymosterol <=> S-Adenosyl-L-homocysteine + Fecosterol + H+  (cytosol)
   Genes: WP_000816232.1 or BC00_RS10715

2. S-Adenosyl-L-methionine: Cycloartenol Methyltransferase
   S-Adenosyl-L-methionine + Cycloartenol <=> 24-Methylenecycloartanol + S-Adenosyl-L-homocysteine + H+  (cytosol)
   Genes: WP_000816232.1 or BC00_RS10715

3. S-Adenosyl-L-methionine:cytochrome-c-L-lysine N6-methyltransferase
   Protein N6,N6-dimethyl-L-lysine + S-Adenosyl-L-methionine <=> Protein N6,N6,N6-trimethyl-L-lysine + S-Adenosyl-L-homocysteine  (cytosol)
   Genes: BC00_RS13825

4. S-Adenosyl-L-methionine:calmodulin-L-lysine N6-methyltransferase
   S-Adenosyl-L-methionine + Calmodulin L-lysine <=> S-Adenosyl-L-homocysteine + Calmodulin N6-methyl-L-lysine + H+  (cytosol)
   Genes: BC00_RS13825

5. S-adenosyl-L-methionine:16-methoxy-2,3-dihydro-3-hydroxytabersonine N-methyltransferase
   16-Methoxy-2,3-dihydro-3-hydroxytabersonine + S-Adenosyl-L-methionine <=> S-Adenosyl-L-homocysteine + Deacetoxyvindoline + H+  (cytosol)
   Genes: WP_000805473.1 or BC00_RS01100

6. S-Adenosyl-L-methionine:5,7,4-trihydroxyflavone 4-O-methyltransferase
   S-Adenosyl-L-methionine + Apigenin <=> Acacetin + S-Adenosyl-L-homocysteine + H+  (cytosol)
   Genes: WP_000098902.1 or BC00_RS17585

7. hydroxycinnamoyl-CoA:anthocyanidin 3,5-diglucoside 5-O-glucoside-6-O-hydroxycinnamoyltransferase
   Caffeoyl-CoA + Pelargonidin 3,5-di-beta-D-glucoside <=> CoA + H+ + Pelargonidin 3-glucoside 5-caffeoylglucoside  (cytosol)
   Genes: BC00_RS05710

8. hydroxycinnamoyl-CoA:anthocyanidin 3,5-diglucoside 5-O-glucoside-6-O-hydroxycinnamoyltransferase
   Caffeoyl-CoA + Delphinidin 3,5-diglucoside <=> CoA + Delphinidin 3-glucoside 5-caffoyl-glucoside + H+  (cytosol)
   Genes: BC00_RS05710

9. hydroxycinnamoyl-CoA:anthocyanidin 3,5-diglucoside 5-O-glucoside-6-O-hydroxycinnamoyltransferase
   4-coumaroyl-CoA(4-) + Pelargonidin 3,5-di-beta-D-glucoside <=> Pelargonidin 3-O-beta-D-glucoside 5-O-(6-coumaroyl-beta-D-glucoside) + CoA  (cytosol)
   Genes: BC00_RS05710

10. hydroxycinnamoyl-CoA:anthocyanidin 3,5-diglucoside 5-O-glucoside-6-O-hydroxycinnamoyltransferase
   4-coumaroyl-CoA(4-) + Delphinidin 3,5-diglucoside <=> Delphinidin 3-O-beta-D-glucoside 5-O-(6-coumaroyl-beta-D-glucoside) + CoA  (cytosol)
   Genes: BC00_RS05710

11. hydroxycinnamoyl-CoA:anthocyanidin 3,5-diglucoside 5-O-glucoside-6-O-hydroxycinnamoyltransferase
   Caffeoyl-CoA + Cyanin <=> Cyanidin 3-glucoside 5-caffeoylglucoside + CoA + H+  (cytosol)
   Genes: BC00_RS05710

12. hydroxycinnamoyl-CoA:anthocyanidin 3,5-diglucoside 5-O-glucoside-6-O-hydroxycinnamoyltransferase
   4-coumaroyl-CoA(4-) + Cyanin <=> Cyanidin 3-O-beta-D-glucoside 5-O-(6-coumaroyl-beta-D-glucoside) + CoA  (cytosol)
   Genes: BC00_RS05710

13. Kievitone-hydrate hydro-lyase
   Kievitone hydrate <=> H2O + Kievitone  (cytosol)
   Genes: BC00_RS19115

14. 4-Methylumbelliferyl-acetate acylhydrolase
   4-Methylumbelliferyl acetate + H2O <=> Acetate + H+ + Hymecromone  (cytosol)
   Genes: BC00_RS24215 or WP_000801801.1

15. Malonyl-CoA:anthranilate N-malonyltransferase
   anthranilate + Malonyl-CoA <=> CoA + N-Malonylanthranilate  (cytosol)
   Genes: BC00_RS00960 or WP_001186650.1

16. (R)-mandelate:NAD+ 2-oxidoreductase
   NAD+ + (R)-Mandelate <=> Benzoylformate + H+ + NADH  (cytosol)
   Genes: WP_000799956.1 or BC00_RS07505

17. Orsellinate carboxy-lyase
   H+ + Orsellinate <=> CO2 + Orcinol  (cytosol)
   Genes: WP_000863205.1

18. quercetin:oxygen 2,3-oxidoreductase (decyclizing)
   O2 + Quercetin <=> 2-Protocatechoylphloroglucinolcarboxylate + carbon monoxide  (cytosol)
   Genes: WP_000639806.1

19. (R)-(+)-Citronellal:NAD+ Oxidoreductase
   H2O + NAD+ + (R)-(+)-Citronellal <=> Citronellate + 2 H+ + NADH  (cytosol)
   Genes: BC00_RS07505 or WP_000799956.1

20. (S)-(-)-Citronellal:NAD+ Oxidoreductase
   H2O + NAD+ + (S)-3,7-Dimethyloct-6-enal <=> Citronellate + 2 H+ + NADH  (cytosol)
   Genes: WP_000799956.1 or BC00_RS07505

21. thiomorpholine-3-carboxylate:NADP+ 5,6-oxidoreductase
   NADP+ + Thiomorpholine 3-carboxylate <=> 3,4-Dehydrothiomorpholine-3-carboxylate + H+ + NADPH  (cytosol)
   Genes: BC00_RS21540

22. thiomorpholine-3-carboxylate:NAD+ 5,6-oxidoreductase
   NAD+ + Thiomorpholine 3-carboxylate <=> 3,4-Dehydrothiomorpholine-3-carboxylate + H+ + NADH  (cytosol)
   Genes: BC00_RS21540

23. violaxanthin-neoxanthin isomerase (epoxide-opening)
   Violaxanthin <=> Neoxanthin  (cytosol)
   Genes: BC00_RS22660 or BC00_RS01785

24. violaxanthin-neoxanthin isomerase (epoxide-opening)
   9-cis-Neoxanthin <=> 9-cis-Violaxanthin  (cytosol)
   Genes: BC00_RS01785 or BC00_RS22660

Genes: WP_000816232.1, BC00_RS10715, BC00_RS13825, BC00_RS05710, BC00_RS19115, BC00_RS24215, WP_000801801.1, BC00_RS00960, WP_001186650.1, WP_000805473.1, BC00_RS01100, WP_000799956.1, BC00_RS07505, WP_000863205.1, WP_000639806.1, WP_000098902.1, BC00_RS17585, BC00_RS21540, BC00_RS22660, BC00_RS01785